modelPP_Hemoglobin (edkerk/pcSecYeastSpecies): Reactions with no subsystem (part 67 of 115)
Organism: Komagataella phaffii GS115
18080 reactions and 849 genes.

13638. PAS_chr3_0741_ERNG_NG_OSTC_complex ER N-glycosylation
   3 (Glc)3(GlcNAc)2(Man)9(PP-Dol)1 + PAS_chr3_0741 => 3 Dolichyl phosphate + PAS_chr3_0741_G3M9  (endoplasmic reticulum)

13639. PAS_chr3_0741_ERNG_FLI_NG_Cwh41p_complex ER Glycan trimming I
   3 H2O + PAS_chr3_0741_G3M9 => 3 D-Glucose + PAS_chr3_0741_G2M9  (endoplasmic reticulum)

13640. PAS_chr3_0741_ERNG_FLII_NG_Rot2p_complex ER Glycan trimming II
   3 H2O + PAS_chr3_0741_G2M9 => 3 D-Glucose + PAS_chr3_0741_G1M9  (endoplasmic reticulum)

13641. PAS_chr3_0741_ERNG_FLIII_NG_Rot2p_complex ER Glycan trimming III
   3 H2O + PAS_chr3_0741_G1M9 => 3 D-Glucose + PAS_chr3_0741_M9  (endoplasmic reticulum)

13642. PAS_chr3_0741_ERNG_FLIV_NG_Mns1p_complex ER demanosylation I
   3 H2O + PAS_chr3_0741_M9 => 3 D-Mannose + PAS_chr3_0741_M8  (endoplasmic reticulum)

13643. PAS_chr3_0741_M8_COPII_TransM_ERGL1B_sec_Sec12p_Sar1p_Sec23p_Sec24p_Bet1p_Bos1p_complex Pre budding complex forming for soluble proteins
   H2O + GTP + PAS_chr3_0741_M8 => Phosphate + H+ + GDP + PAS_chr3_0741_M8_COP_coated  (endoplasmic reticulum)

13644. PAS_chr3_0741_M8_COPII_TransM_ERGL1B_sec_Sec12p_Sar1p_Shl23p_Lst1p_Bet1p_Bos1p_complex Pre budding complex forming for soluble proteins
   H2O + GTP + PAS_chr3_0741_M8 => Phosphate + H+ + GDP + PAS_chr3_0741_M8_COP_coated  (endoplasmic reticulum)

13645. PAS chr3 0741 M9 ERAD misfold sec Kar2p complex
   12 ATP + 12 H2O + PAS_chr3_0741_M9 => 12 ADP + 12 Phosphate + 12 H+ + PAS_chr3_0741_M9_misf  (endoplasmic reticulum)

13646. PAS chr3 0741 M9 ERAD2B
   PAS_chr3_0741_M9_misf => PAS_chr3_0741_M9_misf_G1  (endoplasmic reticulum)

13647. PAS_chr3_0741_M9_ER demanosylation_s_ERAD3A_sec_Mns1p_complex
   3 H2O + PAS_chr3_0741_M9_misf_G1 => 3 D-Mannose + PAS_chr3_0741_M9_misf_G2  (endoplasmic reticulum)

13648. PAS_chr3_0741_M9_ERNG_FL_NG_Htm1p_Pdi1P complex ER demanosylation
   3 H2O + PAS_chr3_0741_M9_misf_G2 => 3 D-Mannose + PAS_chr3_0741_M9_misf_G3  (endoplasmic reticulum)

13649. PAS chr3 0741 M9 GPImisfoldII
   PAS_chr3_0741_M9_misf_G3 => PAS_chr3_0741_M9_misf_G4  (endoplasmic reticulum)

13650. PAS chr3 0741 M9 sec Ubc6p Ubc7p Hrd1p Hrd3p Der1p complex
   PAS_chr3_0741_M9_misf_G4 => PAS_chr3_0741_M9_misf_G5  (endoplasmic reticulum)

13651. PAS chr3 0741 M9 ERADM2 sec Ubc6p Ubc7p Doa10p complex
   PAS_chr3_0741_M9_misf_G4 => PAS_chr3_0741_M9_misf_G5  (endoplasmic reticulum)

13652. PAS chr3 0741 M9 cycle accumulation
   PAS_chr3_0741_M9_misf => PAS_chr3_0741_M9_misf2  (endoplasmic reticulum)

13653. PAS chr3 0741 M9 cycle accumulation sec acc kar2p complex
   120 ATP + 120 H2O + PAS_chr3_0741_M9_misf2 => 120 ADP + 120 Phosphate + 120 H+ + PAS_chr3_0741_M9_misfolding_acc  (endoplasmic reticulum)

13654. PAS_chr3_0743 folding into c
   PAS_chr3_0743_peptide => PAS_chr3_0743_folding  (cytoplasm)

13655. PAS_chr3_0743 Misfolding
   PAS_chr3_0743_folding => PAS_chr3_0743_misfolding  (cytoplasm)

13656. PAS_chr3_0743 Misfolding
   PAS_chr3_0743_misfolding => PAS_chr3_0743_subunit  (cytoplasm)

13657. r_PAS_chr3_0743_subunit_degradation
   382 H2O + 382 ATP + PAS_chr3_0743_subunit => 382 H+ + 382 Phosphate + 8 L-Glutamine + 19 L-Glutamate + 382 ADP + 3 L-Methionine + 24 L-Serine + 27 L-Alanine + 17 L-Aspartate + 21 Glycine + 14 L-Asparagine + 12 L-Arginine + L-Tryptophan + 14 L-Phenylalanine + 19 L-Lysine + 10 L-Tyrosine + 13 L-Threonine + 3 L-Cysteine + 22 L-Leucine + 7 L-Histidine + 21 L-Valine + 14 L-Proline + 26 L-Isoleucine  (cytoplasm)

13658. PAS_chr3_0744 folding into c
   PAS_chr3_0744_peptide => PAS_chr3_0744_folding  (cytoplasm)

13659. PAS_chr3_0744 Misfolding
   PAS_chr3_0744_folding => PAS_chr3_0744_misfolding  (cytoplasm)

13660. PAS_chr3_0744 Misfolding
   PAS_chr3_0744_misfolding => PAS_chr3_0744_subunit  (cytoplasm)

13661. r_PAS_chr3_0744_subunit_degradation
   414 H2O + 414 ATP + PAS_chr3_0744_subunit => 414 H+ + 414 Phosphate + 11 L-Glutamine + 20 L-Glutamate + 414 ADP + 2 L-Methionine + 17 L-Serine + 23 L-Alanine + 22 L-Aspartate + 21 Glycine + 17 L-Asparagine + 15 L-Arginine + 5 L-Tryptophan + 15 L-Phenylalanine + 21 L-Lysine + 13 L-Tyrosine + 9 L-Threonine + L-Cysteine + 44 L-Leucine + 9 L-Histidine + 21 L-Valine + 15 L-Proline + 19 L-Isoleucine  (cytoplasm)

13662. PAS_chr3_0745_Post_translation_PSTA_sec_RAC_complex
   PAS_chr3_0745_peptide => PAS_chr3_0745_translocate_1  (cytoplasm)

13663. PAS_chr3_0745_Post_translation_PSTA_sec_Ssa1_Ydj1_Snl1_complex
   H2O + ATP + PAS_chr3_0745_translocate_1 => H+ + Phosphate + ADP + PAS_chr3_0745_translocate_2  (cytoplasm)

13664. PAS_chr3_0745_Post_translation_PSTA_sec_SEC61SEC63C_complex
   PAS_chr3_0745_translocate_2 => PAS_chr3_0745_translocate_3  (cytoplasm)

13665. PAS_chr3_0754 folding into c
   PAS_chr3_0754_peptide => PAS_chr3_0754_folding  (cytoplasm)

13666. PAS_chr3_0754 Misfolding
   PAS_chr3_0754_folding => PAS_chr3_0754_misfolding  (cytoplasm)

13667. PAS_chr3_0754 Misfolding
   PAS_chr3_0754_misfolding => PAS_chr3_0754_subunit  (cytoplasm)

13668. r_PAS_chr3_0754_subunit_degradation
   1393 H2O + 1393 ATP + PAS_chr3_0754_subunit => 1393 H+ + 1393 Phosphate + 42 L-Glutamine + 91 L-Glutamate + 1393 ADP + 15 L-Methionine + 67 L-Serine + 77 L-Alanine + 61 L-Aspartate + 61 Glycine + 43 L-Asparagine + 42 L-Arginine + 22 L-Tryptophan + 44 L-Phenylalanine + 103 L-Lysine + 38 L-Tyrosine + 57 L-Threonine + 11 L-Cysteine + 93 L-Leucine + 19 L-Histidine + 63 L-Valine + 54 L-Proline + 70 L-Isoleucine  (cytoplasm)

13669. PAS_chr3_0756_Post_translation_PSTA_sec_RAC_complex
   PAS_chr3_0756_peptide => PAS_chr3_0756_translocate_1  (cytoplasm)

13670. PAS_chr3_0756_Post_translation_PSTA_sec_Ssa1_Ydj1_Snl1_complex
   H2O + ATP + PAS_chr3_0756_translocate_1 => H+ + Phosphate + ADP + PAS_chr3_0756_translocate_2  (cytoplasm)

13671. PAS_chr3_0756_Post_translation_PSTA_sec_SEC61SEC63C_complex
   PAS_chr3_0756_translocate_2 => PAS_chr3_0756_translocate_3  (cytoplasm)

13672. PAS_chr3_0756_ERNG_NG_OSTC_complex ER N-glycosylation
   (Glc)3(GlcNAc)2(Man)9(PP-Dol)1 + PAS_chr3_0756 => Dolichyl phosphate + PAS_chr3_0756_G3M9  (endoplasmic reticulum)

13673. PAS_chr3_0756_ERNG_FLI_NG_Cwh41p_complex ER Glycan trimming I
   H2O + PAS_chr3_0756_G3M9 => D-Glucose + PAS_chr3_0756_G2M9  (endoplasmic reticulum)

13674. PAS_chr3_0756_ERNG_FLII_NG_Rot2p_complex ER Glycan trimming II
   H2O + PAS_chr3_0756_G2M9 => D-Glucose + PAS_chr3_0756_G1M9  (endoplasmic reticulum)

13675. PAS_chr3_0756_ERNG_FLIII_NG_Rot2p_complex ER Glycan trimming III
   H2O + PAS_chr3_0756_G1M9 => D-Glucose + PAS_chr3_0756_M9  (endoplasmic reticulum)

13676. PAS_chr3_0756_ERNG_FLIV_NG_Mns1p_complex ER demanosylation I
   H2O + PAS_chr3_0756_M9 => D-Mannose + PAS_chr3_0756_M8  (endoplasmic reticulum)

13677. PAS_chr3_0756_M8_COPII_TransM_ERGL1B_sec_Sec12p_Sar1p_Sec23p_Sec24p_Bet1p_Bos1p_complex Pre budding complex forming for soluble proteins
   H2O + GTP + PAS_chr3_0756_M8 => Phosphate + H+ + GDP + PAS_chr3_0756_M8_COP_coated  (endoplasmic reticulum)

13678. PAS_chr3_0756_M8_COPII_TransM_ERGL1B_sec_Sec12p_Sar1p_Shl23p_Lst1p_Bet1p_Bos1p_complex Pre budding complex forming for soluble proteins
   H2O + GTP + PAS_chr3_0756_M8 => Phosphate + H+ + GDP + PAS_chr3_0756_M8_COP_coated  (endoplasmic reticulum)

13679. PAS chr3 0756 M9 ERAD misfold sec Kar2p complex
   8 ATP + 8 H2O + PAS_chr3_0756_M9 => 8 ADP + 8 Phosphate + 8 H+ + PAS_chr3_0756_M9_misf  (endoplasmic reticulum)

13680. PAS chr3 0756 M9 ERAD2B
   PAS_chr3_0756_M9_misf => PAS_chr3_0756_M9_misf_G1  (endoplasmic reticulum)

13681. PAS_chr3_0756_M9_ER demanosylation_s_ERAD3A_sec_Mns1p_complex
   H2O + PAS_chr3_0756_M9_misf_G1 => D-Mannose + PAS_chr3_0756_M9_misf_G2  (endoplasmic reticulum)

13682. PAS_chr3_0756_M9_ERNG_FL_NG_Htm1p_Pdi1P complex ER demanosylation
   H2O + PAS_chr3_0756_M9_misf_G2 => D-Mannose + PAS_chr3_0756_M9_misf_G3  (endoplasmic reticulum)

13683. PAS chr3 0756 M9 GPImisfoldII
   PAS_chr3_0756_M9_misf_G3 => PAS_chr3_0756_M9_misf_G4  (endoplasmic reticulum)

13684. PAS_chr3_0756_M9_Survaliancecplx formation of misfoled protein_Yos9p_Hrd3p_Hrd1p_Usa1p_Der1p
   PAS_chr3_0756_M9_misf_G4 => PAS_chr3_0756_M9_misf_G5  (endoplasmic reticulum)

13685. PAS chr3 0756 M9 cycle accumulation
   PAS_chr3_0756_M9_misf => PAS_chr3_0756_M9_misf2  (endoplasmic reticulum)

13686. PAS chr3 0756 M9 cycle accumulation sec acc kar2p complex
   80 ATP + 80 H2O + PAS_chr3_0756_M9_misf2 => 80 ADP + 80 Phosphate + 80 H+ + PAS_chr3_0756_M9_misfolding_acc  (endoplasmic reticulum)

13687. PAS_chr3_0761 folding into c
   PAS_chr3_0761_peptide => PAS_chr3_0761_folding  (cytoplasm)

13688. PAS_chr3_0761 Misfolding
   PAS_chr3_0761_folding => PAS_chr3_0761_misfolding  (cytoplasm)

13689. PAS_chr3_0761 Misfolding
   PAS_chr3_0761_misfolding => PAS_chr3_0761_subunit  (cytoplasm)

13690. r_PAS_chr3_0761_subunit_degradation
   1017 H2O + 1017 ATP + PAS_chr3_0761_subunit => 1017 H+ + 1017 Phosphate + 30 L-Glutamine + 48 L-Glutamate + 1017 ADP + 7 L-Methionine + 81 L-Serine + 55 L-Alanine + 43 L-Aspartate + 33 Glycine + 39 L-Asparagine + 40 L-Arginine + 8 L-Tryptophan + 28 L-Phenylalanine + 58 L-Lysine + 24 L-Tyrosine + 52 L-Threonine + 9 L-Cysteine + 73 L-Leucine + 16 L-Histidine + 52 L-Valine + 34 L-Proline + 54 L-Isoleucine  (cytoplasm)

13691. PAS_chr3_0763_Post_translation_PSTA_sec_RAC_complex
   PAS_chr3_0763_peptide => PAS_chr3_0763_translocate_1  (cytoplasm)

13692. PAS_chr3_0763_Post_translation_PSTA_sec_Ssa1_Ydj1_Snl1_complex
   H2O + ATP + PAS_chr3_0763_translocate_1 => H+ + Phosphate + ADP + PAS_chr3_0763_translocate_2  (cytoplasm)

13693. PAS_chr3_0763_Post_translation_PSTA_sec_SEC61SEC63C_complex
   PAS_chr3_0763_translocate_2 => PAS_chr3_0763_translocate_3  (cytoplasm)

13694. PAS_chr3_0769_Post_translation_PSTA_sec_RAC_complex
   PAS_chr3_0769_peptide => PAS_chr3_0769_translocate_1  (cytoplasm)

13695. PAS_chr3_0769_Post_translation_PSTA_sec_Ssa1_Ydj1_Snl1_complex
   H2O + ATP + PAS_chr3_0769_translocate_1 => H+ + Phosphate + ADP + PAS_chr3_0769_translocate_2  (cytoplasm)

13696. PAS_chr3_0769_Post_translation_PSTA_sec_SEC61SEC63C_complex
   PAS_chr3_0769_translocate_2 => PAS_chr3_0769_translocate_3  (cytoplasm)

13697. PAS_chr3_0769_OG_EROG_Pmt2p_Pmt5p_Pmt1p_Pmt6p_Pmt4p_complex ER O-glycosylation
   3 Dolichyl phosphate D-mannose + PAS_chr3_0769 => 3 Dolichyl phosphate + PAS_chr3_0769_OG_M1  (endoplasmic reticulum)

13698. PAS_chr3_0769_OG_M1_ERNG_NG_OSTC_complex ER N-glycosylation
   (Glc)3(GlcNAc)2(Man)9(PP-Dol)1 + PAS_chr3_0769_OG_M1 => Dolichyl phosphate + PAS_chr3_0769_OG_M1_G3M9  (endoplasmic reticulum)

13699. PAS_chr3_0769_OG_M1_ERNG_FLI_NG_Cwh41p_complex ER Glycan trimming I
   H2O + PAS_chr3_0769_OG_M1_G3M9 => D-Glucose + PAS_chr3_0769_OG_M1_G2M9  (endoplasmic reticulum)

13700. PAS_chr3_0769_OG_M1_ERNG_FLII_NG_Rot2p_complex ER Glycan trimming II
   H2O + PAS_chr3_0769_OG_M1_G2M9 => D-Glucose + PAS_chr3_0769_OG_M1_G1M9  (endoplasmic reticulum)

13701. PAS_chr3_0769_OG_M1_ERNG_FLIII_NG_Rot2p_complex ER Glycan trimming III
   H2O + PAS_chr3_0769_OG_M1_G1M9 => D-Glucose + PAS_chr3_0769_OG_M1_M9  (endoplasmic reticulum)

13702. PAS_chr3_0769_OG_M1_ERNG_FLIV_NG_Mns1p_complex ER demanosylation I
   H2O + PAS_chr3_0769_OG_M1_M9 => D-Mannose + PAS_chr3_0769_OG_M1_M8  (endoplasmic reticulum)

13703. PAS_chr3_0769_OG_M1_M8_s_COPII_normal_ERGL1A_sec_Sec12p_Sar1p_Sec23p_Sec24p_Erv29p_Bet1p_Bos1p_complex Pre budding complex forming for soluble proteins
   H2O + GTP + PAS_chr3_0769_OG_M1_M8 => Phosphate + H+ + GDP + PAS_chr3_0769_OG_M1_M8_COP_coated  (endoplasmic reticulum)

13704. PAS_chr3_0769_OG_M1_M8_s_COPII_normal_ERGL1A_sec_Sec12p_Sar1p_Shl23p_Lst1p_Erv29p_Bet1p_Bos1p_complex Pre budding complex forming for soluble proteins
   H2O + GTP + PAS_chr3_0769_OG_M1_M8 => Phosphate + H+ + GDP + PAS_chr3_0769_OG_M1_M8_COP_coated  (endoplasmic reticulum)

13705. PAS chr3 0769 OG M1 M9 ERAD misfold sec Kar2p complex
   8 ATP + 8 H2O + PAS_chr3_0769_OG_M1_M9 => 8 ADP + 8 Phosphate + 8 H+ + PAS_chr3_0769_OG_M1_M9_misf  (endoplasmic reticulum)

13706. PAS chr3 0769 OG M1 M9 ERAD2B
   PAS_chr3_0769_OG_M1_M9_misf => PAS_chr3_0769_OG_M1_M9_misf_G1  (endoplasmic reticulum)

13707. PAS_chr3_0769_OG_M1_M9_ER demanosylation_s_ERAD3A_sec_Mns1p_complex
   H2O + PAS_chr3_0769_OG_M1_M9_misf_G1 => D-Mannose + PAS_chr3_0769_OG_M1_M9_misf_G2  (endoplasmic reticulum)

13708. PAS_chr3_0769_OG_M1_M9_ERNG_FL_NG_Htm1p_Pdi1P complex ER demanosylation
   H2O + PAS_chr3_0769_OG_M1_M9_misf_G2 => D-Mannose + PAS_chr3_0769_OG_M1_M9_misf_G3  (endoplasmic reticulum)

13709. PAS chr3 0769 OG M1 M9 GPImisfoldII
   PAS_chr3_0769_OG_M1_M9_misf_G3 => PAS_chr3_0769_OG_M1_M9_misf_G4  (endoplasmic reticulum)

13710. PAS_chr3_0769_OG_M1_M9_Survaliancecplx formation of misfoled protein_Yos9p_Hrd3p_Hrd1p_Usa1p_Der1p
   PAS_chr3_0769_OG_M1_M9_misf_G4 => PAS_chr3_0769_OG_M1_M9_misf_G5  (endoplasmic reticulum)

13711. PAS chr3 0769 OG M1 M9 cycle accumulation
   PAS_chr3_0769_OG_M1_M9_misf => PAS_chr3_0769_OG_M1_M9_misf2  (endoplasmic reticulum)

13712. PAS chr3 0769 OG M1 M9 cycle accumulation sec acc kar2p complex
   80 ATP + 80 H2O + PAS_chr3_0769_OG_M1_M9_misf2 => 80 ADP + 80 Phosphate + 80 H+ + PAS_chr3_0769_OG_M1_M9_misfolding_acc  (endoplasmic reticulum)

13713. PAS_chr3_0770 folding into c
   PAS_chr3_0770_peptide => PAS_chr3_0770_folding  (cytoplasm)

13714. PAS_chr3_0770 Misfolding
   PAS_chr3_0770_folding => PAS_chr3_0770_misfolding  (cytoplasm)

13715. PAS_chr3_0770 Misfolding
   PAS_chr3_0770_misfolding => PAS_chr3_0770_subunit  (cytoplasm)

13716. r_PAS_chr3_0770_subunit_degradation
   1021 H2O + 1021 ATP + PAS_chr3_0770_subunit => 1021 H+ + 1021 Phosphate + 24 L-Glutamine + 44 L-Glutamate + 1021 ADP + 21 L-Methionine + 33 L-Serine + 65 L-Alanine + 52 L-Aspartate + 84 Glycine + 39 L-Asparagine + 23 L-Arginine + 5 L-Tryptophan + 29 L-Phenylalanine + 54 L-Lysine + 20 L-Tyrosine + 49 L-Threonine + 5 L-Cysteine + 63 L-Leucine + 12 L-Histidine + 71 L-Valine + 39 L-Proline + 55 L-Isoleucine  (cytoplasm)

13717. PAS_chr3_0781 folding into c
   PAS_chr3_0781_peptide => PAS_chr3_0781_folding  (cytoplasm)

13718. PAS_chr3_0781 Misfolding
   PAS_chr3_0781_folding => PAS_chr3_0781_misfolding  (cytoplasm)

13719. PAS_chr3_0781 Misfolding
   PAS_chr3_0781_misfolding => PAS_chr3_0781_subunit  (cytoplasm)

13720. r_PAS_chr3_0781_subunit_degradation
   913 H2O + 913 ATP + PAS_chr3_0781_subunit => 913 H+ + 913 Phosphate + 14 L-Glutamine + 46 L-Glutamate + 913 ADP + 14 L-Methionine + 46 L-Serine + 45 L-Alanine + 47 L-Aspartate + 43 Glycine + 45 L-Asparagine + 46 L-Arginine + 8 L-Tryptophan + 31 L-Phenylalanine + 34 L-Lysine + 29 L-Tyrosine + 36 L-Threonine + 9 L-Cysteine + 69 L-Leucine + 21 L-Histidine + 45 L-Valine + 31 L-Proline + 45 L-Isoleucine  (cytoplasm)

13721. PAS_chr3_0783 folding into c
   PAS_chr3_0783_peptide => PAS_chr3_0783_folding  (cytoplasm)

13722. PAS_chr3_0783 Misfolding
   PAS_chr3_0783_folding => PAS_chr3_0783_misfolding  (cytoplasm)

13723. PAS_chr3_0783 Misfolding
   PAS_chr3_0783_misfolding => PAS_chr3_0783_subunit  (cytoplasm)

13724. r_PAS_chr3_0783_subunit_degradation
   334 H2O + 334 ATP + PAS_chr3_0783_subunit => 334 H+ + 334 Phosphate + 3 L-Glutamine + 16 L-Glutamate + 334 ADP + 8 L-Methionine + 20 L-Serine + 13 L-Alanine + 17 L-Aspartate + 18 Glycine + 15 L-Asparagine + 4 L-Arginine + 3 L-Tryptophan + 12 L-Phenylalanine + 21 L-Lysine + 7 L-Tyrosine + 23 L-Threonine + 3 L-Cysteine + 21 L-Leucine + 11 L-Histidine + 16 L-Valine + 15 L-Proline + 12 L-Isoleucine  (cytoplasm)

13725. PAS_chr3_0788 folding into c
   PAS_chr3_0788_peptide => PAS_chr3_0788_folding  (cytoplasm)

13726. PAS_chr3_0788 Misfolding
   PAS_chr3_0788_folding => PAS_chr3_0788_misfolding  (cytoplasm)

13727. PAS_chr3_0788 Misfolding
   PAS_chr3_0788_misfolding => PAS_chr3_0788_subunit  (cytoplasm)

13728. r_PAS_chr3_0788_subunit_degradation
   291 H2O + 291 ATP + PAS_chr3_0788_subunit => 291 H+ + 291 Phosphate + 5 L-Glutamine + 12 L-Glutamate + 291 ADP + 7 L-Methionine + 20 L-Serine + 24 L-Alanine + 16 L-Aspartate + 20 Glycine + 5 L-Asparagine + 9 L-Arginine + L-Tryptophan + 10 L-Phenylalanine + 13 L-Lysine + 2 L-Tyrosine + 9 L-Threonine + 3 L-Cysteine + 20 L-Leucine + 14 L-Histidine + 12 L-Valine + 5 L-Proline + 18 L-Isoleucine  (cytoplasm)

13729. PAS_chr3_0821_Post_translation_PSTA_sec_RAC_complex
   PAS_chr3_0821_peptide => PAS_chr3_0821_translocate_1  (cytoplasm)

13730. PAS_chr3_0821_Post_translation_PSTA_sec_Ssa1_Ydj1_Snl1_complex
   H2O + ATP + PAS_chr3_0821_translocate_1 => H+ + Phosphate + ADP + PAS_chr3_0821_translocate_2  (cytoplasm)

13731. PAS_chr3_0821_Post_translation_PSTA_sec_SEC61SEC63C_complex
   PAS_chr3_0821_translocate_2 => PAS_chr3_0821_translocate_3  (cytoplasm)

13732. PAS_chr3_0822_Post_translation_PSTA_sec_RAC_complex
   PAS_chr3_0822_peptide => PAS_chr3_0822_translocate_1  (cytoplasm)

13733. PAS_chr3_0822_Post_translation_PSTA_sec_Ssa1_Ydj1_Snl1_complex
   H2O + ATP + PAS_chr3_0822_translocate_1 => H+ + Phosphate + ADP + PAS_chr3_0822_translocate_2  (cytoplasm)

13734. PAS_chr3_0822_Post_translation_PSTA_sec_SEC61SEC63C_complex
   PAS_chr3_0822_translocate_2 => PAS_chr3_0822_translocate_3  (cytoplasm)

13735. PAS_chr3_0822_ERNG_NG_OSTC_complex ER N-glycosylation
   3 (Glc)3(GlcNAc)2(Man)9(PP-Dol)1 + PAS_chr3_0822 => 3 Dolichyl phosphate + PAS_chr3_0822_G3M9  (endoplasmic reticulum)

13736. PAS_chr3_0822_ERNG_FLI_NG_Cwh41p_complex ER Glycan trimming I
   3 H2O + PAS_chr3_0822_G3M9 => 3 D-Glucose + PAS_chr3_0822_G2M9  (endoplasmic reticulum)

13737. PAS_chr3_0822_ERNG_FLII_NG_Rot2p_complex ER Glycan trimming II
   3 H2O + PAS_chr3_0822_G2M9 => 3 D-Glucose + PAS_chr3_0822_G1M9  (endoplasmic reticulum)

13738. PAS_chr3_0822_ERNG_FLIII_NG_Rot2p_complex ER Glycan trimming III
   3 H2O + PAS_chr3_0822_G1M9 => 3 D-Glucose + PAS_chr3_0822_M9  (endoplasmic reticulum)

13739. PAS_chr3_0822_ERNG_FLIV_NG_Mns1p_complex ER demanosylation I
   3 H2O + PAS_chr3_0822_M9 => 3 D-Mannose + PAS_chr3_0822_M8  (endoplasmic reticulum)

13740. PAS_chr3_0822_M8_COPII_TransM_ERGL1B_sec_Sec12p_Sar1p_Sec23p_Sec24p_Bet1p_Bos1p_complex Pre budding complex forming for soluble proteins
   H2O + GTP + PAS_chr3_0822_M8 => Phosphate + H+ + GDP + PAS_chr3_0822_M8_COP_coated  (endoplasmic reticulum)

13741. PAS_chr3_0822_M8_COPII_TransM_ERGL1B_sec_Sec12p_Sar1p_Shl23p_Lst1p_Bet1p_Bos1p_complex Pre budding complex forming for soluble proteins
   H2O + GTP + PAS_chr3_0822_M8 => Phosphate + H+ + GDP + PAS_chr3_0822_M8_COP_coated  (endoplasmic reticulum)

13742. PAS chr3 0822 M9 ERAD misfold sec Kar2p complex
   22 ATP + 22 H2O + PAS_chr3_0822_M9 => 22 ADP + 22 Phosphate + 22 H+ + PAS_chr3_0822_M9_misf  (endoplasmic reticulum)

13743. PAS chr3 0822 M9 ERAD2B
   PAS_chr3_0822_M9_misf => PAS_chr3_0822_M9_misf_G1  (endoplasmic reticulum)

13744. PAS_chr3_0822_M9_ER demanosylation_s_ERAD3A_sec_Mns1p_complex
   3 H2O + PAS_chr3_0822_M9_misf_G1 => 3 D-Mannose + PAS_chr3_0822_M9_misf_G2  (endoplasmic reticulum)

13745. PAS_chr3_0822_M9_ERNG_FL_NG_Htm1p_Pdi1P complex ER demanosylation
   3 H2O + PAS_chr3_0822_M9_misf_G2 => 3 D-Mannose + PAS_chr3_0822_M9_misf_G3  (endoplasmic reticulum)

13746. PAS chr3 0822 M9 GPImisfoldII
   PAS_chr3_0822_M9_misf_G3 => PAS_chr3_0822_M9_misf_G4  (endoplasmic reticulum)

13747. PAS_chr3_0822_M9_Survaliancecplx formation of misfoled protein_Yos9p_Hrd3p_Hrd1p_Usa1p_Der1p
   PAS_chr3_0822_M9_misf_G4 => PAS_chr3_0822_M9_misf_G5  (endoplasmic reticulum)

13748. PAS chr3 0822 M9 cycle accumulation
   PAS_chr3_0822_M9_misf => PAS_chr3_0822_M9_misf2  (endoplasmic reticulum)

13749. PAS chr3 0822 M9 cycle accumulation sec acc kar2p complex
   220 ATP + 220 H2O + PAS_chr3_0822_M9_misf2 => 220 ADP + 220 Phosphate + 220 H+ + PAS_chr3_0822_M9_misfolding_acc  (endoplasmic reticulum)

13750. PAS_chr3_0826 folding into c
   PAS_chr3_0826_peptide => PAS_chr3_0826_folding  (cytoplasm)

13751. PAS_chr3_0826 Misfolding
   PAS_chr3_0826_folding => PAS_chr3_0826_misfolding  (cytoplasm)

13752. PAS_chr3_0826 Misfolding
   PAS_chr3_0826_misfolding => PAS_chr3_0826_subunit  (cytoplasm)

13753. r_PAS_chr3_0826_subunit_degradation
   322 H2O + 322 ATP + PAS_chr3_0826_subunit => 322 H+ + 322 Phosphate + 8 L-Glutamine + 20 L-Glutamate + 322 ADP + 3 L-Methionine + 13 L-Serine + 24 L-Alanine + 20 L-Aspartate + 13 Glycine + 11 L-Asparagine + 14 L-Arginine + 5 L-Tryptophan + 4 L-Phenylalanine + 23 L-Lysine + 8 L-Tyrosine + 10 L-Threonine + 28 L-Leucine + 5 L-Histidine + 13 L-Valine + 12 L-Proline + 15 L-Isoleucine  (cytoplasm)

13754. PAS_chr3_0832 folding into c
   PAS_chr3_0832_peptide => PAS_chr3_0832_folding  (cytoplasm)

13755. PAS_chr3_0832 Misfolding
   PAS_chr3_0832_folding => PAS_chr3_0832_misfolding  (cytoplasm)

13756. PAS_chr3_0832 Misfolding
   PAS_chr3_0832_misfolding => PAS_chr3_0832_subunit  (cytoplasm)

13757. r_PAS_chr3_0832_subunit_degradation
   919 H2O + 919 ATP + PAS_chr3_0832_subunit => 919 H+ + 919 Phosphate + 28 L-Glutamine + 45 L-Glutamate + 919 ADP + 13 L-Methionine + 39 L-Serine + 61 L-Alanine + 36 L-Aspartate + 58 Glycine + 28 L-Asparagine + 34 L-Arginine + 9 L-Tryptophan + 30 L-Phenylalanine + 41 L-Lysine + 37 L-Tyrosine + 37 L-Threonine + 9 L-Cysteine + 57 L-Leucine + 19 L-Histidine + 52 L-Valine + 36 L-Proline + 39 L-Isoleucine  (cytoplasm)

13758. PAS_chr3_0834 folding into c
   PAS_chr3_0834_peptide => PAS_chr3_0834_folding  (cytoplasm)

13759. PAS_chr3_0834 Misfolding
   PAS_chr3_0834_folding => PAS_chr3_0834_misfolding  (cytoplasm)

13760. PAS_chr3_0834 Misfolding
   PAS_chr3_0834_misfolding => PAS_chr3_0834_subunit  (cytoplasm)

13761. r_PAS_chr3_0834_subunit_degradation
   919 H2O + 919 ATP + PAS_chr3_0834_subunit => 919 H+ + 919 Phosphate + 28 L-Glutamine + 49 L-Glutamate + 919 ADP + 12 L-Methionine + 39 L-Serine + 67 L-Alanine + 33 L-Aspartate + 59 Glycine + 31 L-Asparagine + 32 L-Arginine + 9 L-Tryptophan + 31 L-Phenylalanine + 40 L-Lysine + 37 L-Tyrosine + 32 L-Threonine + 9 L-Cysteine + 59 L-Leucine + 18 L-Histidine + 51 L-Valine + 35 L-Proline + 37 L-Isoleucine  (cytoplasm)

13762. PAS_chr3_0841 folding into c
   PAS_chr3_0841_peptide => PAS_chr3_0841_folding  (cytoplasm)

13763. PAS_chr3_0841 Misfolding
   PAS_chr3_0841_folding => PAS_chr3_0841_misfolding  (cytoplasm)

13764. PAS_chr3_0841 Misfolding
   PAS_chr3_0841_misfolding => PAS_chr3_0841_subunit  (cytoplasm)

13765. r_PAS_chr3_0841_subunit_degradation
   790 H2O + 790 ATP + PAS_chr3_0841_subunit => 790 H+ + 790 Phosphate + 14 L-Glutamine + 43 L-Glutamate + 790 ADP + 4 L-Methionine + 49 L-Serine + 57 L-Alanine + 43 L-Aspartate + 54 Glycine + 21 L-Asparagine + 13 L-Arginine + 3 L-Tryptophan + 21 L-Phenylalanine + 55 L-Lysine + 15 L-Tyrosine + 36 L-Threonine + 2 L-Cysteine + 70 L-Leucine + 14 L-Histidine + 39 L-Valine + 16 L-Proline + 40 L-Isoleucine  (cytoplasm)

13766. PAS_chr3_0842 folding into c
   PAS_chr3_0842_peptide => PAS_chr3_0842_folding  (cytoplasm)

13767. PAS_chr3_0842 Misfolding
   PAS_chr3_0842_folding => PAS_chr3_0842_misfolding  (cytoplasm)

13768. PAS_chr3_0842 Misfolding
   PAS_chr3_0842_misfolding => PAS_chr3_0842_subunit  (cytoplasm)

13769. r_PAS_chr3_0842_subunit_degradation
   718 H2O + 718 ATP + PAS_chr3_0842_subunit => 718 H+ + 718 Phosphate + 16 L-Glutamine + 35 L-Glutamate + 718 ADP + 8 L-Methionine + 39 L-Serine + 46 L-Alanine + 34 L-Aspartate + 32 Glycine + 24 L-Asparagine + 13 L-Arginine + 6 L-Tryptophan + 23 L-Phenylalanine + 39 L-Lysine + 23 L-Tyrosine + 32 L-Threonine + 9 L-Cysteine + 53 L-Leucine + 19 L-Histidine + 35 L-Valine + 23 L-Proline + 45 L-Isoleucine  (cytoplasm)

13770. PAS_chr3_0843 folding into c
   PAS_chr3_0843_peptide => PAS_chr3_0843_folding  (cytoplasm)

13771. PAS_chr3_0843 Misfolding
   PAS_chr3_0843_folding => PAS_chr3_0843_misfolding  (cytoplasm)

13772. PAS_chr3_0843 Misfolding
   PAS_chr3_0843_misfolding => PAS_chr3_0843_subunit  (cytoplasm)

13773. r_PAS_chr3_0843_subunit_degradation
   728 H2O + 728 ATP + PAS_chr3_0843_subunit => 728 H+ + 728 Phosphate + 17 L-Glutamine + 34 L-Glutamate + 728 ADP + 12 L-Methionine + 29 L-Serine + 56 L-Alanine + 33 L-Aspartate + 49 Glycine + 29 L-Asparagine + 24 L-Arginine + L-Tryptophan + 20 L-Phenylalanine + 30 L-Lysine + 17 L-Tyrosine + 42 L-Threonine + 5 L-Cysteine + 36 L-Leucine + 12 L-Histidine + 54 L-Valine + 21 L-Proline + 40 L-Isoleucine  (cytoplasm)

13774. PAS_chr3_0859_Post_translation_PSTA_sec_RAC_complex
   PAS_chr3_0859_peptide => PAS_chr3_0859_translocate_1  (cytoplasm)

13775. PAS_chr3_0859_Post_translation_PSTA_sec_Ssa1_Ydj1_Snl1_complex
   H2O + ATP + PAS_chr3_0859_translocate_1 => H+ + Phosphate + ADP + PAS_chr3_0859_translocate_2  (cytoplasm)

13776. PAS_chr3_0859_Post_translation_PSTA_sec_SEC61SEC63C_complex
   PAS_chr3_0859_translocate_2 => PAS_chr3_0859_translocate_3  (cytoplasm)

13777. PAS_chr3_0867 folding into c
   PAS_chr3_0867_peptide => PAS_chr3_0867_folding  (cytoplasm)

13778. PAS_chr3_0867 Misfolding
   PAS_chr3_0867_folding => PAS_chr3_0867_misfolding  (cytoplasm)

13779. PAS_chr3_0867 Misfolding
   PAS_chr3_0867_misfolding => PAS_chr3_0867_subunit  (cytoplasm)

13780. r_PAS_chr3_0867_subunit_degradation
   388 H2O + 388 ATP + PAS_chr3_0867_subunit => 388 H+ + 388 Phosphate + 10 L-Glutamine + 11 L-Glutamate + 388 ADP + 5 L-Methionine + 31 L-Serine + 18 L-Alanine + 19 L-Aspartate + 25 Glycine + 16 L-Asparagine + 3 L-Arginine + 4 L-Tryptophan + 21 L-Phenylalanine + 24 L-Lysine + 18 L-Tyrosine + 16 L-Threonine + 2 L-Cysteine + 26 L-Leucine + 9 L-Histidine + 15 L-Valine + 15 L-Proline + 12 L-Isoleucine  (cytoplasm)

13781. PAS_chr3_0870 folding into c
   PAS_chr3_0870_peptide => PAS_chr3_0870_folding  (cytoplasm)

13782. PAS_chr3_0870 Misfolding
   PAS_chr3_0870_folding => PAS_chr3_0870_misfolding  (cytoplasm)

13783. PAS_chr3_0870 Misfolding
   PAS_chr3_0870_misfolding => PAS_chr3_0870_subunit  (cytoplasm)

13784. r_PAS_chr3_0870_subunit_degradation
   473 H2O + 473 ATP + PAS_chr3_0870_subunit => 473 H+ + 473 Phosphate + 5 L-Glutamine + 25 L-Glutamate + 473 ADP + 7 L-Methionine + 20 L-Serine + 22 L-Alanine + 19 L-Aspartate + 28 Glycine + 18 L-Asparagine + 11 L-Arginine + 4 L-Tryptophan + 11 L-Phenylalanine + 29 L-Lysine + 11 L-Tyrosine + 19 L-Threonine + 5 L-Cysteine + 31 L-Leucine + 6 L-Histidine + 41 L-Valine + 23 L-Proline + 30 L-Isoleucine  (cytoplasm)

13785. PAS_chr3_0876 folding into c
   PAS_chr3_0876_peptide => PAS_chr3_0876_folding  (cytoplasm)

13786. PAS_chr3_0876 Misfolding
   PAS_chr3_0876_folding => PAS_chr3_0876_misfolding  (cytoplasm)

13787. PAS_chr3_0876 Misfolding
   PAS_chr3_0876_misfolding => PAS_chr3_0876_subunit  (cytoplasm)

13788. r_PAS_chr3_0876_subunit_degradation
   499 H2O + 499 ATP + PAS_chr3_0876_subunit => 499 H+ + 499 Phosphate + 14 L-Glutamine + 22 L-Glutamate + 499 ADP + 6 L-Methionine + 25 L-Serine + 30 L-Alanine + 27 L-Aspartate + 30 Glycine + 7 L-Asparagine + 13 L-Arginine + 4 L-Tryptophan + 13 L-Phenylalanine + 29 L-Lysine + 15 L-Tyrosine + 27 L-Threonine + 5 L-Cysteine + 34 L-Leucine + 14 L-Histidine + 29 L-Valine + 15 L-Proline + 26 L-Isoleucine  (cytoplasm)

13789. PAS_chr3_0881 folding into c
   PAS_chr3_0881_peptide => PAS_chr3_0881_folding  (cytoplasm)

13790. PAS_chr3_0881 Misfolding
   PAS_chr3_0881_folding => PAS_chr3_0881_misfolding  (cytoplasm)

13791. PAS_chr3_0881 Misfolding
   PAS_chr3_0881_misfolding => PAS_chr3_0881_subunit  (cytoplasm)

13792. r_PAS_chr3_0881_subunit_degradation
   535 H2O + 535 ATP + PAS_chr3_0881_subunit => 535 H+ + 535 Phosphate + 21 L-Glutamine + 32 L-Glutamate + 535 ADP + 8 L-Methionine + 31 L-Serine + 24 L-Alanine + 30 L-Aspartate + 21 Glycine + 12 L-Asparagine + 32 L-Arginine + 12 L-Phenylalanine + 23 L-Lysine + 10 L-Tyrosine + 20 L-Threonine + 46 L-Leucine + 5 L-Histidine + 29 L-Valine + 20 L-Proline + 37 L-Isoleucine  (cytoplasm)

13793. PAS_chr3_0882_Post_translation_PSTA_sec_RAC_complex
   PAS_chr3_0882_peptide => PAS_chr3_0882_translocate_1  (cytoplasm)

13794. PAS_chr3_0882_Post_translation_PSTA_sec_Ssa1_Ydj1_Snl1_complex
   H2O + ATP + PAS_chr3_0882_translocate_1 => H+ + Phosphate + ADP + PAS_chr3_0882_translocate_2  (cytoplasm)

13795. PAS_chr3_0882_Post_translation_PSTA_sec_SEC61SEC63C_complex
   PAS_chr3_0882_translocate_2 => PAS_chr3_0882_translocate_3  (cytoplasm)

13796. PAS_chr3_0882_ERNG_NG_OSTC_complex ER N-glycosylation
   2 (Glc)3(GlcNAc)2(Man)9(PP-Dol)1 + PAS_chr3_0882 => 2 Dolichyl phosphate + PAS_chr3_0882_G3M9  (endoplasmic reticulum)

13797. PAS_chr3_0882_ERNG_FLI_NG_Cwh41p_complex ER Glycan trimming I
   2 H2O + PAS_chr3_0882_G3M9 => 2 D-Glucose + PAS_chr3_0882_G2M9  (endoplasmic reticulum)

13798. PAS_chr3_0882_ERNG_FLII_NG_Rot2p_complex ER Glycan trimming II
   2 H2O + PAS_chr3_0882_G2M9 => 2 D-Glucose + PAS_chr3_0882_G1M9  (endoplasmic reticulum)

13799. PAS_chr3_0882_ERNG_FLIII_NG_Rot2p_complex ER Glycan trimming III
   2 H2O + PAS_chr3_0882_G1M9 => 2 D-Glucose + PAS_chr3_0882_M9  (endoplasmic reticulum)

13800. PAS_chr3_0882_ERNG_FLIV_NG_Mns1p_complex ER demanosylation I
   2 H2O + PAS_chr3_0882_M9 => 2 D-Mannose + PAS_chr3_0882_M8  (endoplasmic reticulum)

13801. PAS_chr3_0882_M8_COPII_TransM_ERGL1B_sec_Sec12p_Sar1p_Sec23p_Sec24p_Bet1p_Bos1p_complex Pre budding complex forming for soluble proteins
   H2O + GTP + PAS_chr3_0882_M8 => Phosphate + H+ + GDP + PAS_chr3_0882_M8_COP_coated  (endoplasmic reticulum)

13802. PAS_chr3_0882_M8_COPII_TransM_ERGL1B_sec_Sec12p_Sar1p_Shl23p_Lst1p_Bet1p_Bos1p_complex Pre budding complex forming for soluble proteins
   H2O + GTP + PAS_chr3_0882_M8 => Phosphate + H+ + GDP + PAS_chr3_0882_M8_COP_coated  (endoplasmic reticulum)

13803. PAS chr3 0882 M9 ERAD misfold sec Kar2p complex
   12 ATP + 12 H2O + PAS_chr3_0882_M9 => 12 ADP + 12 Phosphate + 12 H+ + PAS_chr3_0882_M9_misf  (endoplasmic reticulum)

13804. PAS chr3 0882 M9 ERAD2B
   PAS_chr3_0882_M9_misf => PAS_chr3_0882_M9_misf_G1  (endoplasmic reticulum)

13805. PAS_chr3_0882_M9_ER demanosylation_s_ERAD3A_sec_Mns1p_complex
   2 H2O + PAS_chr3_0882_M9_misf_G1 => 2 D-Mannose + PAS_chr3_0882_M9_misf_G2  (endoplasmic reticulum)

13806. PAS_chr3_0882_M9_ERNG_FL_NG_Htm1p_Pdi1P complex ER demanosylation
   2 H2O + PAS_chr3_0882_M9_misf_G2 => 2 D-Mannose + PAS_chr3_0882_M9_misf_G3  (endoplasmic reticulum)

13807. PAS chr3 0882 M9 GPImisfoldII
   PAS_chr3_0882_M9_misf_G3 => PAS_chr3_0882_M9_misf_G4  (endoplasmic reticulum)

13808. PAS chr3 0882 M9 sec Ubc6p Ubc7p Hrd1p Hrd3p Der1p complex
   PAS_chr3_0882_M9_misf_G4 => PAS_chr3_0882_M9_misf_G5  (endoplasmic reticulum)

13809. PAS chr3 0882 M9 ERADM2 sec Ubc6p Ubc7p Doa10p complex
   PAS_chr3_0882_M9_misf_G4 => PAS_chr3_0882_M9_misf_G5  (endoplasmic reticulum)

13810. PAS chr3 0882 M9 cycle accumulation
   PAS_chr3_0882_M9_misf => PAS_chr3_0882_M9_misf2  (endoplasmic reticulum)

13811. PAS chr3 0882 M9 cycle accumulation sec acc kar2p complex
   120 ATP + 120 H2O + PAS_chr3_0882_M9_misf2 => 120 ADP + 120 Phosphate + 120 H+ + PAS_chr3_0882_M9_misfolding_acc  (endoplasmic reticulum)

13812. PAS_chr3_0887 folding into c
   PAS_chr3_0887_peptide => PAS_chr3_0887_folding  (cytoplasm)

13813. PAS_chr3_0887 Misfolding
   PAS_chr3_0887_folding => PAS_chr3_0887_misfolding  (cytoplasm)

13814. PAS_chr3_0887 Misfolding
   PAS_chr3_0887_misfolding => PAS_chr3_0887_subunit  (cytoplasm)

13815. r_PAS_chr3_0887_subunit_degradation
   271 H2O + 271 ATP + PAS_chr3_0887_subunit => 271 H+ + 271 Phosphate + 9 L-Glutamine + 20 L-Glutamate + 271 ADP + 3 L-Methionine + 10 L-Serine + 17 L-Alanine + 13 L-Aspartate + 9 Glycine + 8 L-Asparagine + 10 L-Arginine + 3 L-Tryptophan + 7 L-Phenylalanine + 19 L-Lysine + 8 L-Tyrosine + 10 L-Threonine + 2 L-Cysteine + 17 L-Leucine + 4 L-Histidine + 11 L-Valine + 8 L-Proline + 22 L-Isoleucine  (cytoplasm)

13816. PAS_chr3_0890 folding into c
   PAS_chr3_0890_peptide => PAS_chr3_0890_folding  (cytoplasm)

13817. PAS_chr3_0890 Misfolding
   PAS_chr3_0890_folding => PAS_chr3_0890_misfolding  (cytoplasm)

13818. PAS_chr3_0890 Misfolding
   PAS_chr3_0890_misfolding => PAS_chr3_0890_subunit  (cytoplasm)

13819. r_PAS_chr3_0890_subunit_degradation
   578 H2O + 578 ATP + PAS_chr3_0890_subunit => 578 H+ + 578 Phosphate + 15 L-Glutamine + 27 L-Glutamate + 578 ADP + 12 L-Methionine + 26 L-Serine + 41 L-Alanine + 29 L-Aspartate + 35 Glycine + 16 L-Asparagine + 14 L-Arginine + 4 L-Tryptophan + 19 L-Phenylalanine + 28 L-Lysine + 12 L-Tyrosine + 21 L-Threonine + 10 L-Cysteine + 39 L-Leucine + 13 L-Histidine + 39 L-Valine + 14 L-Proline + 32 L-Isoleucine  (cytoplasm)

13820. PAS_chr3_0891_Post_translation_PSTA_sec_RAC_complex
   PAS_chr3_0891_peptide => PAS_chr3_0891_translocate_1  (cytoplasm)

13821. PAS_chr3_0891_Post_translation_PSTA_sec_Ssa1_Ydj1_Snl1_complex
   H2O + ATP + PAS_chr3_0891_translocate_1 => H+ + Phosphate + ADP + PAS_chr3_0891_translocate_2  (cytoplasm)

13822. PAS_chr3_0891_Post_translation_PSTA_sec_SEC61SEC63C_complex
   PAS_chr3_0891_translocate_2 => PAS_chr3_0891_translocate_3  (cytoplasm)

13823. PAS_chr3_0899 folding into c
   PAS_chr3_0899_peptide => PAS_chr3_0899_folding  (cytoplasm)

13824. PAS_chr3_0899 Misfolding
   PAS_chr3_0899_folding => PAS_chr3_0899_misfolding  (cytoplasm)

13825. PAS_chr3_0899 Misfolding
   PAS_chr3_0899_misfolding => PAS_chr3_0899_subunit  (cytoplasm)

13826. r_PAS_chr3_0899_subunit_degradation
   460 H2O + 460 ATP + PAS_chr3_0899_subunit => 460 H+ + 460 Phosphate + 10 L-Glutamine + 21 L-Glutamate + 460 ADP + 5 L-Methionine + 24 L-Serine + 25 L-Alanine + 19 L-Aspartate + 30 Glycine + 12 L-Asparagine + 15 L-Arginine + 2 L-Tryptophan + 9 L-Phenylalanine + 15 L-Lysine + 10 L-Tyrosine + 23 L-Threonine + 5 L-Cysteine + 42 L-Leucine + 8 L-Histidine + 21 L-Valine + 26 L-Proline + 33 L-Isoleucine  (cytoplasm)

13827. PAS_chr3_0907 signal peptide recognition
   PAS_chr3_0907_peptide => PAS_chr3_0907_translocate_1  (cytoplasm)

13828. PAS_chr3_0907 signal peptide recognition
   PAS_chr3_0907_translocate_1 => PAS_chr3_0907_translocate_2  (cytoplasm)

13829. Biding of PAS_chr3_0907-SRPC-SRC to the translocator SEC61C SRCPC and SRC dissociation
   2 H2O + 2 GTP + PAS_chr3_0907_translocate_2 => H+ + 2 Phosphate + 2 GDP + PAS_chr3_0907_translocate_3  (cytoplasm)

13830. Biding of PAS_chr3_0907-SRPC-SRC to the translocator SEC61C alternative SRCPC and SRC dissociation
   2 H2O + 2 GTP + PAS_chr3_0907_translocate_2 => H+ + 2 Phosphate + 2 GDP + PAS_chr3_0907_translocate_3  (cytoplasm)

13831. PAS_chr3_0907_OG_EROG_Pmt2p_Pmt5p_Pmt1p_Pmt6p_Pmt4p_complex ER O-glycosylation
   Dolichyl phosphate D-mannose + PAS_chr3_0907 => Dolichyl phosphate + PAS_chr3_0907_OG_M1  (endoplasmic reticulum)

13832. PAS chr3 0907 OG M1 ERAD misfold sec Kar2p complex
   2 ATP + 2 H2O + PAS_chr3_0907_OG_M1 => 2 ADP + 2 Phosphate + 2 H+ + PAS_chr3_0907_OG_M1_misf  (endoplasmic reticulum)

13833. PAS chr3 0907 OG M1 ERAD2B
   PAS_chr3_0907_OG_M1_misf => PAS_chr3_0907_OG_M1_misf_G1  (endoplasmic reticulum)

13834. PAS_chr3_0907_OG_M1_ER no real function3
   PAS_chr3_0907_OG_M1_misf_G1 => PAS_chr3_0907_OG_M1_misf_G2  (endoplasmic reticulum)

13835. PAS_chr3_0907_OG_M1_ER no real function4
   PAS_chr3_0907_OG_M1_misf_G2 => PAS_chr3_0907_OG_M1_misf_G3  (endoplasmic reticulum)

13836. PAS chr3 0907 OG M1 GPImisfoldII
   PAS_chr3_0907_OG_M1_misf_G3 => PAS_chr3_0907_OG_M1_misf_G4  (endoplasmic reticulum)

13837. PAS_chr3_0907_OG_M1_Survaliancecplx formation of misfoled protein_Yos9p_Hrd3p_Hrd1p_Usa1p_Der1p
   PAS_chr3_0907_OG_M1_misf_G4 => PAS_chr3_0907_OG_M1_misf_G5  (endoplasmic reticulum)

13838. PAS chr3 0907 OG M1 cycle accumulation
   PAS_chr3_0907_OG_M1_misf => PAS_chr3_0907_OG_M1_misf2  (endoplasmic reticulum)

13839. PAS chr3 0907 OG M1 cycle accumulation sec acc kar2p complex
   20 ATP + 20 H2O + PAS_chr3_0907_OG_M1_misf2 => 20 ADP + 20 Phosphate + 20 H+ + PAS_chr3_0907_OG_M1_misfolding_acc  (endoplasmic reticulum)

13840. PAS_chr3_0907_OG_M1_COPII_TransM_ERGL1B_sec_Sec12p_Sar1p_Sec23p_Sec24p_Bet1p_Bos1p_complex Pre budding complex forming for soluble proteins
   H2O + GTP + PAS_chr3_0907_OG_M1 => Phosphate + H+ + GDP + PAS_chr3_0907_OG_M1_COP_coated  (endoplasmic reticulum)

13841. PAS_chr3_0907_OG_M1_COPII_TransM_ERGL1B_sec_Sec12p_Sar1p_Shl23p_Lst1p_Bet1p_Bos1p_complex Pre budding complex forming for soluble proteins
   H2O + GTP + PAS_chr3_0907_OG_M1 => Phosphate + H+ + GDP + PAS_chr3_0907_OG_M1_COP_coated  (endoplasmic reticulum)

13842. PAS_chr3_0911_Post_translation_PSTA_sec_RAC_complex
   PAS_chr3_0911_peptide => PAS_chr3_0911_translocate_1  (cytoplasm)

13843. PAS_chr3_0911_Post_translation_PSTA_sec_Ssa1_Ydj1_Snl1_complex
   H2O + ATP + PAS_chr3_0911_translocate_1 => H+ + Phosphate + ADP + PAS_chr3_0911_translocate_2  (cytoplasm)

13844. PAS_chr3_0911_Post_translation_PSTA_sec_SEC61SEC63C_complex
   PAS_chr3_0911_translocate_2 => PAS_chr3_0911_translocate_3  (cytoplasm)

13845. PAS_chr3_0911_OG_EROG_Pmt2p_Pmt5p_Pmt1p_Pmt6p_Pmt4p_complex ER O-glycosylation
   Dolichyl phosphate D-mannose + PAS_chr3_0911 => Dolichyl phosphate + PAS_chr3_0911_OG_M1  (endoplasmic reticulum)

13846. PAS chr3 0911 OG M1 ERAD misfold sec Kar2p complex
   2 ATP + 2 H2O + PAS_chr3_0911_OG_M1 => 2 ADP + 2 Phosphate + 2 H+ + PAS_chr3_0911_OG_M1_misf  (endoplasmic reticulum)

13847. PAS chr3 0911 OG M1 ERAD2B
   PAS_chr3_0911_OG_M1_misf => PAS_chr3_0911_OG_M1_misf_G1  (endoplasmic reticulum)

13848. PAS_chr3_0911_OG_M1_ER no real function3
   PAS_chr3_0911_OG_M1_misf_G1 => PAS_chr3_0911_OG_M1_misf_G2  (endoplasmic reticulum)

13849. PAS_chr3_0911_OG_M1_ER no real function4
   PAS_chr3_0911_OG_M1_misf_G2 => PAS_chr3_0911_OG_M1_misf_G3  (endoplasmic reticulum)

13850. PAS chr3 0911 OG M1 GPImisfoldII
   PAS_chr3_0911_OG_M1_misf_G3 => PAS_chr3_0911_OG_M1_misf_G4  (endoplasmic reticulum)

13851. PAS_chr3_0911_OG_M1_Survaliancecplx formation of misfoled protein_Yos9p_Hrd3p_Hrd1p_Usa1p_Der1p
   PAS_chr3_0911_OG_M1_misf_G4 => PAS_chr3_0911_OG_M1_misf_G5  (endoplasmic reticulum)

13852. PAS chr3 0911 OG M1 cycle accumulation
   PAS_chr3_0911_OG_M1_misf => PAS_chr3_0911_OG_M1_misf2  (endoplasmic reticulum)